One subsystem of KBase model GCF_001586195.1, a genome-scale metabolic model of Solibacillus silvestris: 3 reactions and 16 genes.
The model file names no subsystems; reactions are grouped by the subsystem or pathway that their identifiers have in BiGG, VMH, KEGG or MetaCyc, so a group may be only a fragment of its pathway.

1. L-lysine carboxy-lyase (cadaverine-forming), EC 4.1.1.18
   L-Lysine + H+ => CO2 + Cadaverine  (cytosol)
   Genes: SOLI23_RS02830
   KEGG R00462

2. 6-Amino-2-oxohexanoate cyclation
   2-Oxo-6-aminocaproate => H2O + H+ + delta1-Piperideine-2-carboxylate  (cytosol)
   KEGG R04175

3. Butanoyl-CoA:(acceptor) 2,3-oxidoreductase, EC 1.3.1.44, 1.3.8.1
   NADH + H+ + Crotonyl-CoA => NAD + Butyryl-CoA  (cytosol)
   Genes: SOLI23_RS18385 or (SOLI23_RS13735 and SOLI23_RS01365 and SOLI23_RS13700 and SOLI23_RS04370 and SOLI23_RS10015 and SOLI23_RS10020 and SOLI23_RS01410 and SOLI23_RS00490 and SOLI23_RS15750 and SOLI23_RS01405 and SOLI23_RS09640 and SOLI23_RS13315 and SOLI23_RS05455 and SOLI23_RS11605)
   KEGG R01171

Genes: SOLI23_RS02830, SOLI23_RS18385, SOLI23_RS13735, SOLI23_RS01365, SOLI23_RS13700, SOLI23_RS04370, SOLI23_RS10015, SOLI23_RS10020, SOLI23_RS01410, SOLI23_RS00490, SOLI23_RS15750, SOLI23_RS01405, SOLI23_RS09640, SOLI23_RS13315, SOLI23_RS05455, SOLI23_RS11605

Subsystem: Lysine degradation